Cardiolipin Biosynthesis CL(i-13:0/a-13:0/i-24:0/a-21:0)[rac] (PW573387)

Organism: Bos taurus
Category: Metabolic
Propagated by homology from PW363593

Summary:
Cardiolipin (CL) is an important component of the inner mitochondrial membrane where it constitutes about 20% of the total lipid composition. It is essential for the optimal function of numerous enzymes that are involved in mitochondrial energy metabolism (Wikipedia). Cardiolipin biosynthesis occurs mainly in the mitochondria, but there also exists an alternative synthesis route for CDP-diacylglycerol that takes place in the endoplasmic reticulum. This second route may supplement this pathway. All membrane-localized enzymes are coloured dark green in the image. First, dihydroxyacetone phosphate (or glycerone phosphate) from glycolysis is used by the cytosolic enzyme glycerol-3-phosphate dehydrogenase [NAD(+)] to synthesize sn-glycerol 3-phosphate. Second, the mitochondrial outer membrane enzyme glycerol-3-phosphate acyltransferase esterifies an acyl-group to the sn-1 position of sn-glycerol 3-phosphate to form 1-acyl-sn-glycerol 3-phosphate (lysophosphatidic acid or LPA). Third, the enzyme 1-acyl-sn-glycerol-3-phosphate acyltransferase converts LPA into phosphatidic acid (PA or 1,2-diacyl-sn-glycerol 3-phosphate) by esterifying an acyl-group to the sn-2 position of the glycerol backbone. PA is then transferred to the inner mitochondrial membrane to continue cardiolipin synthesis. Fourth, magnesium-dependent phosphatidate cytidylyltransferase catalyzes the conversion of PA into CDP-diacylglycerol. Fifth, CDP-diacylglycerol--glycerol-3-phosphate 3-phosphatidyltransferase synthesizes phosphatidylglycerophosphate (PGP). Sixth, phosphatidylglycerophosphatase and protein-tyrosine phosphatase dephosphorylates PGP to form phosphatidylglycerol (PG). Last, cardiolipin synthase catalyzes the synthesis of cardiolipin by transferring a phosphatidyl group from a second CDP-diacylglycerol to PG. It requires a divalent metal cation cofactor.

Reactions among these elements:
1. Dihydroxyacetone phosphate + NADH => Glycerol 3-phosphate + NAD; enzyme: Glycerol-3-phosphate dehydrogenase [NAD(+)], cytoplasmic (GPD1)
2. Isotridecanoyl-CoA + Glycerol 3-phosphate => Coenzyme A + LysoPA(i-13:0/0:0); enzyme: Glycerol-3-phosphate acyltransferase
3. LysoPA(i-13:0/0:0) + Anteisotridecanoyl-CoA => PA(i-13:0/a-13:0) + Coenzyme A; enzyme: 1-Acyl-sn-glycerol-3-phosphate acyltransferase epsilon
4. Cytidine triphosphate + PA(i-13:0/a-13:0) => Pyrophosphate + CDP-DG(i-13:0/a-13:0); enzyme: Phosphatidate cytidylyltransferase 2
5. CDP-DG(i-13:0/a-13:0) + Glycerol 3-phosphate => PGP(i-13:0/a-13:0) + Cytidine monophosphate; enzyme: CDP-diacylglycerol--glycerol-3-phosphate 3-phosphatidyltransferase, mitochondrial

Proteins:
Glycerol-3-phosphate dehydrogenase [NAD(+)], cytoplasmic (GPD1, Q5EA88); Glycerol-3-phosphate dehydrogenase [NAD(+)], cytoplasmic (GPD1, Q2HJE6); Phosphatidate cytidylyltransferase 2 (CDS2, A0JNC1); CDP-diacylglycerol--glycerol-3-phosphate 3-phosphatidyltransferase, mitochondrial (PGS1, Q2KJ28); Glycerol-3-phosphate acyltransferase; 1-Acyl-sn-glycerol-3-phosphate acyltransferase epsilon; Phosphatidylglycerophosphatase and protein-tyrosine phosphatase 1; Cardiolipin synthase

Genes in the diagram:
GPAM, AGPAT4, PTPMT1, CRLS1

Metabolites:
Anteisotridecanoyl-CoA; CDP-DG(i-13:0/a-13:0); CDP-DG(i-24:0/a-21:0); Coenzyme A; Cytidine monophosphate; Cytidine triphosphate; Dihydroxyacetone phosphate; Glycerol 3-phosphate; Hydrogen Ion; Isotridecanoyl-CoA; LysoPA(i-13:0/0:0); NAD; NADH; PA(i-13:0/a-13:0); PG(16:0/16:0); PGP(i-13:0/a-13:0); Phosphate; Pyrophosphate; Water